Glycosaminoglycan biosynthesis - chondroitin sulfate / dermatan sulfate in an organism or community that the file does not name
Subsystem of Full_Data_Base.xml (MarindeMasLab/THG_The-Human-GEM-protocol), a genome-scale metabolic model of an organism or community that the file does not name. It holds 13 reactions and 14 genes.

1. R04603_cytosol (R04603_c), EC 2.4.1.175
   UDP-N-acetyl-D-galactosamine + D-Glucuronyl-N-acetyl-1,3-beta-D-galactosaminylproteoglycan → UDP + N-Acetyl-beta-D-galactosaminyl-1,4-beta-D-glucuronyl-N-acetyl-1,3-beta-D-galactosaminylproteoglycan + H+  (cytosol)
   Genes: CHSY1 or CHSY3 or CHPF2 or CSGALNACT1 or CSGALNACT2 or CHPF
   KEGG R04603

2. R04603_golgi apparatus (R04603_g), EC 2.4.1.175
   UDP-N-acetyl-D-galactosamine + D-Glucuronyl-N-acetyl-1,3-beta-D-galactosaminylproteoglycan → UDP + N-Acetyl-beta-D-galactosaminyl-1,4-beta-D-glucuronyl-N-acetyl-1,3-beta-D-galactosaminylproteoglycan + H+  (Golgi apparatus)
   Genes: CHPF2
   KEGG R04603

3. R05931_golgi apparatus (R05931_g), EC 2.4.1.175
   UDP-glucuronate + (Gal)2 (GalNAc)1 (GlcA)1 (Xyl)1 (Ser)1 (G00158) → UDP + (Gal)2 (GalNAc)1 (GlcA)2 (Xyl)1 (Ser)1 (G00159)  (Golgi apparatus)
   Genes: CHPF2
   KEGG R05931

4. R04104_cytosol (R04104_c), EC 5.1.3.19
   Chondroitin → Dermatan + H2O  (cytosol)
   Genes: DSE
   KEGG R04104

5. R04104_endoplasmic reticulum (R04104_r), EC 5.1.3.19
   Chondroitin → Dermatan + H2O  (endoplasmic reticulum)
   Genes: DSE
   KEGG R04104

6. R04104_golgi apparatus (R04104_g), EC 5.1.3.19
   Chondroitin → Dermatan + H2O  (Golgi apparatus)
   Genes: DSE
   KEGG R04104

7. R05925_extracellular (R05925_e), EC 2.4.2.26
   [Protein]-L-serine + UDP-D-xylose → UDP + D-Xylosylprotein + H+  (extracellular space)
   Genes: XYLT1 or XYLT2
   KEGG R05925

8. R05925_golgi apparatus (R05925_g), EC 2.4.2.26
   [Protein]-L-serine + UDP-D-xylose → UDP + D-Xylosylprotein + H+  (Golgi apparatus)
   Genes: XYLT1 or XYLT2
   KEGG R05925

9. R05926_cytosol (R05926_c), EC 2.4.1.133
   UDP-alpha-D-galactose + D-Xylosylprotein → UDP + (Gal)1 (Xyl)1 (Ser)1 (G00155)  (cytosol)
   Genes: B4GALT7
   KEGG R05926

10. R05927_cytosol (R05927_c), EC 2.4.1.134
   UDP-alpha-D-galactose + (Gal)1 (Xyl)1 (Ser)1 (G00155) → UDP + 3-beta-D-Galactosyl-4-beta-D-galactosyl-O-beta-D-xylosylprotein  (cytosol)
   Genes: B3GALT6
   KEGG R05927

11. R04607_cytosol (R04607_c), EC 2.4.1.135
   UDP-glucuronate + 3-beta-D-Galactosyl-4-beta-D-galactosyl-O-beta-D-xylosylprotein → UDP + 3-beta-D-Glucuronosyl-3-beta-D-galactosyl-4-beta-D-galactosyl-O-beta-D-xylosylprotein  (cytosol)
   Genes: B3GAT1 or B3GAT3 or B3GAT2
   KEGG R04607

12. R05929_cytosol (R05929_c), EC 2.4.1.174
   UDP-N-acetyl-D-galactosamine + 3-beta-D-Glucuronosyl-3-beta-D-galactosyl-4-beta-D-galactosyl-O-beta-D-xylosylprotein → UDP + (Gal)2 (GalNAc)1 (GlcA)1 (Xyl)1 (Ser)1 (G00158)  (cytosol)
   Genes: CHSY1 or CHSY3 or CSGALNACT1 or CSGALNACT2 or CHPF
   KEGG R05929

13. R05931_cytosol (R05931_c), EC 2.4.1.175
   UDP-glucuronate + (Gal)2 (GalNAc)1 (GlcA)1 (Xyl)1 (Ser)1 (G00158) → UDP + (Gal)2 (GalNAc)1 (GlcA)2 (Xyl)1 (Ser)1 (G00159)  (cytosol)
   Genes: CHSY1 or CHSY3 or CHPF2 or CSGALNACT1 or CSGALNACT2 or CHPF
   KEGG R05931